Coprococcus comes ATCC 27758 (cgj-tang/MAMBO_MCMC_run): Pentose phosphate pathway
Organism: Coprococcus comes ATCC 27758
11 reactions and 13 genes.
The model file names no subsystems; reactions are grouped by the subsystem or pathway that their identifiers have in BiGG, VMH, KEGG or MetaCyc, so a group may be only a fragment of its pathway.

- 2-Dehydro-3-deoxy-D-gluconate 6-phosphate ⇌ Glyceraldehyde 3-phosphate + pyruvate in the cytosol. 2-dehydro-3-deoxy-D-gluconate-6-phosphate (EC 4.1.2.14), encoded by 470146.3.peg.1890.
- Glyceraldehyde 3-phosphate + Sedoheptulose 7-phosphate ⇌ D-Erythrose 4-phosphate + D-Fructose 6-phosphate in the cytosol. transaldolase (EC 2.2.1.2), encoded by 470146.3.peg.1139.
- Sedoheptulose 1,7-bisphosphate ⇌ Dihydroxyacetone phosphate + D-Erythrose 4-phosphate in the cytosol. Sedoheptulose 1,7-bisphosphate D-glyceraldehyde-3-phosphate-lyase (EC 4.1.2.13), encoded by 0000000.0.peg.1910.
- D-Erythrose 4-phosphate + D-xylulose 5-phosphate(2-) ⇌ D-Fructose 6-phosphate + Glyceraldehyde 3-phosphate in the cytosol. transketolase (EC 2.2.1.1), encoded by 470146.3.peg.1137 and 470146.3.peg.1138.
- alpha-D-Ribose 5-phosphate + D-xylulose 5-phosphate(2-) ⇌ Glyceraldehyde 3-phosphate + Sedoheptulose 7-phosphate in the cytosol. transketolase (EC 2.2.1.1), encoded by 470146.3.peg.1137 and 470146.3.peg.1138.
- ATP + Sedoheptulose 7-phosphate → ADP + H+ + Sedoheptulose 1,7-bisphosphate in the cytosol. ATPSedoheptulose 7-phosphate 1-phosphotransferase (EC 2.7.1.11), encoded by 0000000.0.peg.1145 or 0000000.0.peg.219 or 0000000.0.peg.639.
- D-Glucose 6-phosphate ⇌ beta-D-glucose 6-phosphate in the cytosol. alpha-D-Glucose 6-phosphate ketol-isomerase (EC 5.3.1.9), encoded by 0000000.0.peg.2257.
- ATP + D-ribulose → ADP + H+ + D-ribulose 5-phosphate(2-) in the cytosol. D-ribulokinase (EC 2.7.1.47), encoded by 0000000.0.peg.1862.
- D-ribulose 5-phosphate(2-) ⇌ D-xylulose 5-phosphate(2-) in the cytosol. ribulose 5-phosphate 3-epimerase (EC 5.1.3.1), encoded by 0000000.0.peg.1662.
- phosphate + D-xylulose 5-phosphate(2-) → Acetyl phosphate + Glyceraldehyde 3-phosphate + H2O in the cytosol. D-Xylulose 5-phosphate D-glyceraldehyde-3-phosphate-lyase (EC 4.1.2.22), encoded by 0000000.0.peg.3081.
- alpha-D-Ribose 5-phosphate ⇌ D-ribulose 5-phosphate(2-) in the cytosol. ribose-5-phosphate isomerase (EC 5.3.1.6), encoded by 470146.3.peg.1860.